Cardiolipin Biosynthesis CL(14:1(11Z)/15:0/15:1(9Z)/18:1(11Z)) (PW009731)

Organism: Saccharomyces cerevisiae S288C
Source: YMDB

Proteins:
Probable 1-acyl-sn-glycerol-3-phosphate acyltransferase (SLC1, YDL052C, P33333); Glycerol-3-phosphate O-acyltransferase 1 (GPT1, YBL011W, P32784); Glycerol-3-phosphate O-acyltransferase 2 (GPT2, YKR067W, P36148); Lysophospholipid acyltransferase (ALE1, YOR175C, Q08548); CDP-diacylglycerol--glycerol-3-phosphate 3-phosphatidyltransferase (PGS1, YCL004W, P25578); Phosphatidate cytidylyltransferase (CDS1, YBR029C, P38221); Cardiolipin synthase (CRD1, YDL142C, Q07560); Lipase 5 (TGL5, YOR081C, Q12043); Lipase 4 (TGL4, YKR089C, P36165); Phosphatidylglycerophosphatase GEP4, mitochondrial (GEP4, YHR100C, P38812); Taz1p (N1NWI7); Cld1p (N1P9W4); Mitochondrial distribution and morphology protein 35 (MDM35, YKL053C-A, O60200); Mitochondrial distribution and morphology protein 10 (MDM10, YAL010C, P18409); Maintenance of mitochondrial morphology protein 1 (MMM1, YLL006W, P41800); Mitochondrial distribution and morphology protein 34 (MDM34, YGL219C, P53083); Phosphatidate cytidylyltransferase, mitochondrial (TAM41, YGR046W, P53230); Protein UPS1, mitochondrial (UPS1, YLR193C, Q05776); Lysophosphatidic acid:oleoyl-CoA acyltransferase 1 (LOA1, YPR139C, Q06508); Mitochondrial distribution and morphology protein 12 (MDM12, YOL009C, Q92328)

Metabolites:
Coenzyme A; Glycerol 3-phosphate; Pyrophosphate; LPA(16:0/0:0); Cytidine triphosphate; Palmityl-CoA; Dihydroxyacetone phosphate; Cytidine monophosphate; NADPH; NADP; hexadec-2-enoyl-CoA; palmitoyl-CoA; hydron; water; phosphate; PA(16:0/16:1(9Z)); CL(14:1(11Z)/15:0/15:1(9Z)/18:1(11Z)); 1-MLCL(0:0/16:0/16:0/16:0); 2-MLCL(16:0/16:0/16:0/0:0); CDP-DG(14:1(11Z)/15:0); CDP-DG(15:1(9Z)/18:1(11Z)); PA(14:1(11Z)/15:0); PGP(16:0/16:0); PG(16:0/16:0); Glycerone phosphate

Reactions of these enzymes among the pathway's metabolites:
1. PA(14:1(11Z)/15:0) + Hydrogen Ion + Cytidine triphosphate => Pyrophosphate + CDP-DG(14:1(11Z)/15:0); enzyme: Phosphatidate cytidylyltransferase (CDS1), Phosphatidate cytidylyltransferase, mitochondrial (TAM41)
2. CDP-DG(14:1(11Z)/15:0) + Glycerol 3-phosphate => PGP(16:0/16:0) + Hydrogen Ion + Cytidine monophosphate; enzyme: CDP-diacylglycerol--glycerol-3-phosphate 3-phosphatidyltransferase (PGS1)
3. PGP(16:0/16:0) + water => phosphate + PG(16:0/16:0); enzyme: Phosphatidylglycerophosphatase GEP4, mitochondrial (GEP4)
4. PG(16:0/16:0) + CDP-DG(15:1(9Z)/18:1(11Z)) => Cytidine monophosphate + Hydrogen Ion + CL(14:1(11Z)/15:0/15:1(9Z)/18:1(11Z)); enzyme: Cardiolipin synthase (CRD1)
5. CL(14:1(11Z)/15:0/15:1(9Z)/18:1(11Z)) => 1-MLCL(0:0/16:0/16:0/16:0); enzyme: Cld1p (N1P9W4)
6. 2-MLCL(16:0/16:0/16:0/0:0) => CL(14:1(11Z)/15:0/15:1(9Z)/18:1(11Z)); enzyme: Taz1p (N1NWI7)